One subsystem of GCA_000011065.1 (dienerlab/2026_strain_course), a genome-scale metabolic model of an organism or community that the file does not name: 7 reactions and 5 genes.

1. L-Leucine:2-oxoglutarate aminotransferase, EC 2.6.1.42
   2-Oxoglutarate + L-Leucine <-> L-Glutamate + 4MOP  (cytosol)
   Genes: AE015928_1_3994

2. L-Valine:2-oxoglutarate aminotransferase, EC 2.6.1.42
   2-Oxoglutarate + L-Valine <-> L-Glutamate + 3-Methyl-2-oxobutanoate  (cytosol)
   Genes: AE015928_1_3994

3. L-Isoleucine:2-oxoglutarate aminotransferase, EC 2.6.1.42
   2-Oxoglutarate + L-Isoleucine <-> L-Glutamate + 3MOP  (cytosol)
   Genes: AE015928_1_3994

4. (S)-3-methyl-2-oxopentanoate:NAD+ 2-oxidoreductase (CoA-methylbutanoylating), EC 1.2.1.25
   NAD + CoA + 3MOP -> CO2 + NADH + 2-Methylbutyryl-CoA  (cytosol)
   Genes: AE015928_1_318 or AE015928_1_319

5. 3-methyl-2-oxobutanoate:NAD+ oxidoreductase (CoA-mehtylpropanoylating), EC 1.2.1.25
   NAD + CoA + 3-Methyl-2-oxobutanoate -> CO2 + NADH + Isobutyryl-CoA  (cytosol)
   Genes: AE015928_1_318 or AE015928_1_319

6. 4-methyl-2-oxopentanoate:NAD+ oxidoreductase (CoA-mehtylpropanoylating), EC 1.2.1.25
   NAD + CoA + 4MOP -> CO2 + NADH + Isovaleryl-CoA  (cytosol)
   Genes: AE015928_1_318 or AE015928_1_319

7. 3-Methylcrotonoyl-CoA:carbon-dioxide ligase (ADP-forming), EC 6.4.1.4
   ATP + H2CO3 + Dimethylacryloyl-CoA -> H+ + ADP + Phosphate + 3-Methylglutaconyl-CoA  (cytosol)
   Genes: AE015928_1_1486 or AE015928_1_1964

Genes: AE015928_1_3994, AE015928_1_318, AE015928_1_319, AE015928_1_1486, AE015928_1_1964

Subsystem: L-leucine degradation I